NT5048 (franciscozorrilla/melanie_screen_GEMs): Murein Biosynthesis
Organism: an organism or community that the file does not name
9 reactions and 3 genes.
The model file names no subsystems; reactions are grouped by the subsystem or pathway that their identifiers have in BiGG, VMH, KEGG or MetaCyc, so a group may be only a fragment of its pathway.

- H2O + Two linked disacharide pentapeptide and tripeptide murein units (uncrosslinked, middle of chain) -> D-Alanine + Two linked disacharide tetrapeptide and tripeptide murein units (uncrosslinked, middle of chain) in the periplasm. Murein D,D-carboxypeptidase (murein5p3p) (periplasm) (EC 3.4.16.4), encoded by NZ_CP070062_1_1968.
- H2O + Two linked disacharide tetrapeptide and tripeptide murein units (uncrosslinked, middle of chain) -> D-Alanine + Two linked disacharide tripeptide murein units (uncrosslinked, middle of chain) in the periplasm. Murein L,D-carboxypeptidase (murein4p3p) (periplasm) (EC 3.4.17.13), no gene assigned.
- 2 Undecaprenyl-diphospho-N-acetylmuramoyl-(N-acetylglucosamine)-L-ala-D-glu-meso-2,6-diaminopimeloyl-D-ala-D-ala [cytosol] -> 2 H+ [cytosol] + 2 Undecaprenyl diphosphate [cytosol] + Two linked disacharide pentapeptide murein units (uncrosslinked, middle of chain) [periplasm]. Murein polymerizing transglycosylase, encoded by NZ_CP070062_1_2823.
- Two linked disacharide pentapeptide murein units (uncrosslinked, middle of chain) -> D-Alanine + Two disacharide linked murein units, pentapeptide crosslinked tetrapeptide (A2pm->D-ala) (middle of chain) in the periplasm. Murein crosslinking transpeptidase 1A:(A2pm->D-ala) (periplasm), encoded by NZ_CP070062_1_417.
- H2O + Two disacharide linked murein units, pentapeptide crosslinked tetrapeptide (A2pm->D-ala) (middle of chain) -> D-Alanine + Two disacharide linked murein units, tetrapeptide corsslinked tetrapeptide (A2pm->D-ala) (middle of chain) in the periplasm. Murein D,D-carboxypeptidase (murein5px4p) (periplasm) (EC 3.4.16.4), encoded by NZ_CP070062_1_1968.
- Two linked disacharide pentapeptide murein units (uncrosslinked, middle of chain) -> D-Alanyl-D-alanine + Two disacharide linked murein units, pentapeptide corsslinked tripeptide (A2pm->A2pm) (middle of chain) in the periplasm. Murein crosslinking transpeptidase 1B:(A2pm->A2pm) (periplasm), encoded by NZ_CP070062_1_417.
- H2O + Two linked disacharide pentapeptide murein units (uncrosslinked, middle of chain) -> D-Alanine + Two linked disacharide pentapeptide and tetrapeptide murein units (uncrosslinked, middle of chain) in the periplasm. Murein D,D-carboxypeptidase (murein5p5p) (periplasm) (EC 3.4.16.4), encoded by NZ_CP070062_1_1968.
- H2O + Two linked disacharide pentapeptide and tetrapeptide murein units (uncrosslinked, middle of chain) -> D-Alanine + Two linked disacharide tetrapeptide murein units (uncrosslinked, middle of chain) in the periplasm. Murein D,D-carboxypeptidase (murein5p4p) (periplasm) (EC 3.4.16.4), encoded by NZ_CP070062_1_1968.
- H2O + Two linked disacharide tetrapeptide murein units (uncrosslinked, middle of chain) -> D-Alanine + Two linked disacharide tetrapeptide and tripeptide murein units (uncrosslinked, middle of chain) in the periplasm. Murein L,D-carboxypeptidase (murein4p4p) (periplasm) (EC 3.4.17.13), no gene assigned.

Genes: NZ_CP070062_1_417, NZ_CP070062_1_1968, NZ_CP070062_1_2823